One subsystem of Path2Models BMID000000142011, a genome-scale metabolic model of Herbaspirillum seropedicae (strain SmR1): 45 reactions and 89 genes.
The model assigns no subsystems; reactions are grouped by the KEGG pathway of their KEGG reaction, so a group may be only a fragment of its pathway. Arrows are two-way because the pipeline did not curate directions.

1. Acetyl-CoA:acetyl-CoA C-acetyltransferase, EC 2.3.1.16, 2.3.1.9
   CoA + acetoacetyl-CoA(4-) <-> 2 acetyl-CoA(4-)  (intracellular)
   Genes: Hsero_0239 or Hsero_0926 or Hsero_3820 or Hsero_4008

2. acetyl-CoA:enzyme N6-(dihydrolipoyl)lysine S-acetyltransferase, EC 2.3.1.12
   dihydrolipoylprotein + acetyl-CoA(4-) <-> CoA + [Dihydrolipoyllysine-residue acetyltransferase] S-acetyldihydrolipoyllysine  (intracellular)
   Genes: Hsero_1454 or Hsero_1453 or Hsero_1455 or Hsero_2967 or Hsero_3978

3. R03270, EC 1.2.4.1
   H(+) + [Dihydrolipoyllysine-residue acetyltransferase] S-acetyldihydrolipoyllysine + Thiamine diphosphate <-> 2-Hydroxyethyl-ThPP + Enzyme N6-(lipoyl)lysine  (intracellular)
   Genes: Hsero_1453 or Hsero_3978 or Hsero_1454 or Hsero_1455 or Hsero_2967

4. pyruvate:thiamin diphosphate acetaldehydetransferase (decarboxylating), EC 1.2.4.1, 2.2.1.6, 4.1.1.1
   H(+) + H(+) + pyruvate + Thiamine diphosphate <-> CO(2) + 2-Hydroxyethyl-ThPP  (intracellular)
   Genes: Hsero_1453 or Hsero_3978 or Hsero_1735 or Hsero_1736 or Hsero_3951 or Hsero_1454 or Hsero_1455 or Hsero_2967 or MetaCyc_GCTT_2269_MONOMER or MetaCyc_GCTT_1453_MONOMER or MetaCyc_GCTT_3978_MONOMER

5. GTP:oxaloacetate carboxy-lyase (adding GTP;phosphoenolpyruvate-forming), EC 4.1.1.32
   H(+) + oxaloacetate + GTP <-> CO(2) + GDP(2-) + phosphoenolpyruvate  (intracellular)
   Genes: Hsero_4312 or Hsero_2925 or MetaCyc_GCTT_4312_MONOMER

6. ITP:oxaloacetate carboxy-lyase (adding ITP; phosphoenolpyruvate-forming), EC 4.1.1.32, 4.1.1.49
   H(+) + CO(2) + phosphoenolpyruvate + IDP <-> ITP(3-) + oxaloacetate  (intracellular)
   Genes: Hsero_4312 or Hsero_2925

7. (S)-malate:NAD+ oxidoreductase, EC 1.1.1.299, 1.1.1.37, 1.1.1.38
   H(+) + NADH(2-) + oxaloacetate <-> NAD(+) + (S)-malate  (intracellular)
   Genes: Hsero_2976 or MetaCyc_GCTT_2976_MONOMER

8. (S)-malate hydro-lyase (fumarate-forming), EC 4.2.1.2
   H2O + fumarate(2-) <-> (S)-malate  (intracellular)
   Genes: Hsero_1513 or Hsero_1543 or MetaCyc_GCTT_1513_MONOMER or MetaCyc_GCTT_1543_MONOMER

9. (S)-Malate:NADP+ oxidoreductase(oxaloacetate-decarboxylating), EC 1.1.1.38, 1.1.1.39, 1.1.1.40, 4.1.1.3
   CO(2) + pyruvate + NADPH <-> NADP(+) + (S)-malate  (intracellular)
   Genes: Hsero_1145 or Hsero_3360 or MetaCyc_GCTT_1145_MONOMER or MetaCyc_GCTT_3360_MONOMER

10. (S)-Malate:(acceptor) oxidoreductase, EC 1.1.5.4, 1.1.99.16
   H(+) + FAD + (S)-malate <-> H(+) + FADH2 + oxaloacetate  (intracellular)
   Genes: Hsero_4225

11. phosphate:oxaloacetate carboxy-lyase (adding phosphate;phosphoenolpyruvate-forming), EC 4.1.1.31
   H(+) + oxaloacetate + phosphate <-> CO(2) + H2O + phosphoenolpyruvate  (intracellular)
   Genes: Hsero_2925 or Hsero_4312

12. pyruvate:ubiquinone oxidoreductase, EC 1.2.5.1
   H2O + pyruvate + Ubiquinone <-> CO(2) + acetate + Ubiquinol  (intracellular)
   Genes: Hsero_2269

13. Acetaldehyde:NAD+ oxidoreductase, EC 1.17.1.4, 1.2.1.18, 1.2.1.19, 1.2.1.21, 1.2.1.22, 1.2.1.24, 1.2.1.28, 1.2.1.3, 1.2.1.31, 1.2.1.32, 1.2.1.36, 1.2.1.39, 1.2.1.41, 1.2.1.46, 1.2.1.47, 1.2.1.48, 1.2.1.5, 1.2.1.69, 1.2.1.8, 1.5.1.12
   H2O + acetaldehyde + NAD(+) <-> 2 H(+) + NADH(2-) + acetate  (intracellular)
   Genes: Hsero_1022 or Hsero_1896 or Hsero_2254 or MetaCyc_GCTT_4130_MONOMER or MetaCyc_GCTT_4769_MONOMER

14. ATP:acetate phosphotransferase, EC 2.7.2.1, 2.7.2.15
   acetyl phosphate(2-) + ADP <-> acetate + ATP  (intracellular)
   Genes: Hsero_0264 or MetaCyc_GCTT_264_MONOMER

15. ATP:acetate adenylyltransferase, EC 6.2.1.1
   H(+) + acetate + ATP <-> diphosphate(3-) + acetyl AMP  (intracellular)
   Genes: Hsero_0019 or Hsero_0924 or Hsero_1545

16. acetyl adenylate:CoA acetyltransferase, EC 6.2.1.1
   H(+) + AMP + acetyl-CoA(4-) <-> CoA + acetyl AMP  (intracellular)
   Genes: Hsero_0019 or Hsero_0924 or Hsero_1545

17. diphosphate:acetate phosphotransferase, EC 2.7.2.12
   acetyl phosphate(2-) + phosphate <-> diphosphate(3-) + acetate  (intracellular)
   Genes: Hsero_0264

18. Acetaldehyde:NADP+ oxidoreductase, EC 1.2.1.3, 1.2.1.4, 1.2.1.5
   H2O + NADP(+) + acetaldehyde <-> 2 H(+) + acetate + NADPH  (intracellular)
   Genes: Hsero_1022 or Hsero_1896 or Hsero_2254

19. Acetate:CoA ligase (ADP-forming), EC 6.2.1.13
   CoA + acetate + ATP <-> acetyl-CoA(4-) + ADP + phosphate  (intracellular)
   Genes: Hsero_0019 or Hsero_0924 or Hsero_1545

20. acetyl-CoA:3-methyl-2-oxobutanoate C-acetyltransferase (thioester-hydrolysing, carboxymethyl-forming), EC 2.3.3.13, 4.1.3.12
   H2O + acetyl-CoA(4-) + 3-methyl-2-oxobutanoate <-> H(+) + CoA + (2S)-2-isopropylmalate(2-)  (intracellular)
   Genes: Hsero_0939 or Hsero_3432 or MetaCyc_GCTT_939_MONOMER or MetaCyc_GCTT_3432_MONOMER

21. acetyl-CoA:2-oxoglutarate C-acetyltransferase (thioester-hydrolysing, carboxymethyl forming), EC 2.3.3.14, 4.1.3.21
   H2O + 2-oxoglutarate + acetyl-CoA(4-) <-> H(+) + (2R)-homocitrate + CoA  (intracellular)
   Genes: Hsero_2835 or MetaCyc_GCTT_2835_MONOMER

22. acetyl-CoA:phosphate acetyltransferase, EC 2.3.1.8
   CoA + acetyl phosphate(2-) <-> acetyl-CoA(4-) + phosphate  (intracellular)
   Genes: Hsero_2407 or MetaCyc_GCTT_263_MONOMER

23. acetyl-CoA:glyoxylate C-acetyltransferase (thioester-hydrolysing, carboxymethyl-forming), EC 2.3.3.9, 4.1.3.2
   H2O + acetyl-CoA(4-) + glyoxylate <-> H(+) + CoA + (S)-malate  (intracellular)
   Genes: Hsero_3029 or MetaCyc_GCTT_3029_MONOMER

24. (S)-malate:NAD+ oxidoreductase (decarboxylating), EC 1.1.1.38, 1.1.1.39, 1.1.1.40, 4.1.1.3
   NAD(+) + (S)-malate <-> NADH(2-) + CO(2) + pyruvate  (intracellular)
   Genes: Hsero_1145 or Hsero_3360 or MetaCyc_GCTT_1145_MONOMER

25. pyruvate:ferredoxin 2-oxidoreductase (CoA-acetylating), EC 1.2.7.-, 1.2.7.1
   H(+) + CO(2) + reduced ferredoxin + acetyl-CoA(4-) <-> CoA + oxidized ferredoxin + pyruvate  (intracellular)
   Genes: Hsero_1453 or Hsero_1454 or Hsero_1455 or Hsero_2967 or Hsero_3978

26. ATP:pyruvate 2-O-phosphotransferase, EC 2.7.1.40
   pyruvate + ATP <-> H(+) + ADP + phosphoenolpyruvate  (intracellular)
   Genes: Hsero_0671 or Hsero_2956 or Hsero_2195 or MetaCyc_GCTT_671_MONOMER

27. ATP:pyruvate,water phosphotransferase, EC 2.7.9.2
   H2O + pyruvate + ATP <-> 2 H(+) + AMP + phosphoenolpyruvate + phosphate  (intracellular)
   Genes: Hsero_2195 or Hsero_0671 or MetaCyc_GCTT_2195_MONOMER

28. NTP:pyruvate O2-phosphotransferase, EC 2.7.1.40
   pyruvate + ribonucleoside triphosphate <-> ribonucleoside diphosphate + phosphoenolpyruvate  (intracellular)
   Genes: Hsero_0671 or Hsero_2195

29. ATP:oxaloacetate carboxy-lyase (transphosphorylating;phosphoenolpyruvate-forming), EC 4.1.1.49
   CO(2) + ADP + phosphoenolpyruvate <-> ATP + oxaloacetate  (intracellular)
   Genes: Hsero_2925 or Hsero_4312

30. (S)-Lactate:oxaloacetate oxidoreductase, EC 1.1.99.7
   pyruvate + (S)-malate <-> (S)-lactate + oxaloacetate  (intracellular)
   Genes: Hsero_2594

31. (S)-Lactate:ferricytochrome-c 2-oxidoreductase, EC 1.1.2.3
   2 H(+) + pyruvate + 2 ferrocytochrome c <-> (S)-lactate + 2 ferricytochrome c  (intracellular)
   Genes: Hsero_2594

32. (R)-Lactate:ferricytochrome-c 2-oxidoreductase, EC 1.1.2.4
   2 H(+) + pyruvate + 2 ferrocytochrome c <-> 2 ferricytochrome c + (R)-lactate  (intracellular)
   Genes: Hsero_3829

33. (R)-Lactate:NAD+ oxidoreductase, EC 1.1.1.28
   H(+) + NADH(2-) + pyruvate <-> (R)-lactate + NAD(+)  (intracellular)
   Genes: Hsero_2511 or Hsero_4055 or MetaCyc_GCTT_2511_MONOMER or MetaCyc_GCTT_4055_MONOMER

34. (R)-S-Lactoylglutathione hydrolase, EC 3.1.2.6
   H(+) + (R)-lactate + glutathione <-> (R)-S-lactoylglutathionate(1-) + H2O  (intracellular)
   Genes: Hsero_3418 or MetaCyc_GCTT_1005_MONOMER or MetaCyc_GCTT_3418_MONOMER

35. (R)-S-Lactoylglutathione methylglyoxal-lyase (isomerizing), EC 4.4.1.5
   methylglyoxal + glutathione <-> (R)-S-lactoylglutathionate(1-)  (intracellular)
   Genes: Hsero_0710 or MetaCyc_GCTT_2827_MONOMER or MetaCyc_GCTT_2875_MONOMER or MetaCyc_GCTT_4507_MONOMER or MetaCyc_GCTT_4592_MONOMER or MetaCyc_GCTT_535_MONOMER or MetaCyc_GCTT_544_MONOMER or MetaCyc_GCTT_710_MONOMER or MetaCyc_GCTT_3173_MONOMER

36. (R)-Lactaldehyde:NAD+ 2-oxidoreductase, EC 1.2.1.21, 1.2.1.23
   H2O + NAD(+) + (R)-lactaldehyde <-> 2 H(+) + NADH(2-) + (R)-lactate  (intracellular)

37. enzyme N6-(dihydrolipoyl)lysine:NAD+ oxidoreductase, EC 1.8.1.4
   H(+) + NADH(2-) + Enzyme N6-(lipoyl)lysine <-> dihydrolipoylprotein + NAD(+)  (intracellular)
   Genes: Hsero_1455 or Hsero_2967 or Hsero_2968 or Hsero_2969 or Hsero_1453 or Hsero_1454 or Hsero_3978

38. (R)-Lactaldehyde:NAD+ oxidoreductase, EC 1.1.1.21, 1.1.1.78, 1.1.1.79
   H(+) + NADH(2-) + methylglyoxal <-> NAD(+) + (R)-lactaldehyde  (intracellular)
   Genes: Hsero_1127 or Hsero_2486

39. (S)-Lactate:NAD+ oxidoreductase, EC 1.1.1.27
   H(+) + NADH(2-) + pyruvate <-> (S)-lactate + NAD(+)  (intracellular)
   Genes: Hsero_2594 or MetaCyc_GCTT_244_MONOMER or MetaCyc_GCTT_3330_MONOMER

40. (S)-lactaldehyde:NAD+ oxidoreductase, EC 1.2.1.-, 1.2.1.21, 1.2.1.22
   H2O + (S)-lactaldehyde + NAD(+) <-> 2 H(+) + NADH(2-) + (S)-lactate  (intracellular)
   Genes: MetaCyc_GCTT_1077_MONOMER

41. acetaldehyde:NAD+ oxidoreductase (CoA-acetylating), EC 1.2.1.10
   H(+) + NADH(2-) + acetyl-CoA(4-) <-> CoA + acetaldehyde + NAD(+)  (intracellular)
   Genes: MetaCyc_GCTT_1896_MONOMER

42. (S)-malate:NADP+ oxidoreductase, EC 1.1.1.299, 1.1.1.82
   H(+) + oxaloacetate + NADPH <-> NADP(+) + (S)-malate  (intracellular)
   Genes: Hsero_2976

43. Acetyl-CoA:formate C-acetyltransferase, EC 1.97.1.4, 2.3.1.54
   CoA + pyruvate <-> acetyl-CoA(4-) + formate  (intracellular)
   Genes: Hsero_1453 or Hsero_1454 or Hsero_1455 or Hsero_2967 or Hsero_3978

44. Acetyl-CoA:carbon-dioxide ligase (ADP-forming), EC 6.4.1.2
   H(+) + malonyl-CoA(5-) + ADP + phosphate <-> acetyl-CoA(4-) + ATP + bicarbonate  (intracellular)
   Genes: Hsero_0388 or Hsero_0389 or Hsero_1872 or Hsero_3290 or Hsero_4113

45. Succinate:ubiquinone oxidoreductase, EC 1.3.5.1
   succinate(2-) + Ubiquinone <-> Ubiquinol + fumarate(2-)  (intracellular)
   Genes: Hsero_2972 or Hsero_2973 or Hsero_2974

Subsystem: Pyruvate metabolism